One subsystem of Shen2019 (dwgoblue/SCOOTI), a genome-scale metabolic model of Homo sapiens: 6 reactions and 92 genes (part 3 of 3).

5. cytochrome c oxidase, mitochondrial Complex IV
   4 Ferrocytochrome C [mitochondrion] + 7.92 H+ [mitochondrion] + O2 [mitochondrion] => 4 Ferricytochrome c [mitochondrion] + 1.96 H2O [mitochondrion] + 4 H+ [cytosol] + 0.02 Superoxide anion [mitochondrion]
   Genes: COX8A and COX7A2 and COX5B and COX4I1 and COX8C and COX7A2L and COX7C and MT-CO1 and COX7B and COX6A2 and COX6C and MT-CO2 and COX5A and COX6B2 and MT-CO3 and COX7B2 and COX7A1 and COX6B1 and COX4I2 and COX6A1

6. ubiquinol-6 cytochrome c reductase, Complex III
   2 Ferricytochrome c [mitochondrion] + 2 H+ [mitochondrion] + Ubiquinol-10 [mitochondrion] => 2 Ferrocytochrome C [mitochondrion] + 4 H+ [cytosol] + Ubiquinone-10 [mitochondrion]
   Genes: (UQCRC1 and UQCRH and MT-CYB and UQCR11 and UQCR10 and UQCRC2 and CYC1 and UQCRFS1 and UQCRQ and UQCRB) or (UQCRC1 and UQCRH and UQCR10 and UQCR11 and MT-CYB and UQCRC2 and UQCRFS1 and CYC1 and UQCRQ and UQCRB)

Subsystem: Oxidative Phosphorylation